Propanoate metabolism in an organism or community that the file does not name
Subsystem of bin51.fa_assembly.RAST.mdl (vicru93/Community-scale-metabolic-modelling-in-AD), a genome-scale metabolic model of an organism or community that the file does not name. It holds 6 reactions and 14 genes.
The model file names no subsystems; reactions are grouped by the subsystem or pathway that their identifiers have in BiGG, VMH, KEGG or MetaCyc, so a group may be only a fragment of its pathway.

- Glycerone-phosphate → Phosphate + 2-Oxopropanal in the cytosol. glycerone-phosphate phosphate-lyase (methylglyoxal-forming) (EC 4.2.3.3), encoded by bin51.fa_assembly.RAST.CDS.1201 and bin51.fa_assembly.RAST.CDS.1201_mRNA. Rhea 17940, 17938; KEGG R01016; MetaNetX MNXR101551.
- CoA + Propionyladenylate → AMP + H+ + Propionyl-CoA in the cytosol. Propionyladenylate:CoA propionyltransferase (EC 6.2.1.1, 6.2.1.17), encoded by bin51.fa_assembly.RAST.CDS.652 and bin51.fa_assembly.RAST.CDS.652_mRNA and bin51.fa_assembly.RAST.CDS.1897_mRNA and bin51.fa_assembly.RAST.CDS.1897 and bin51.fa_assembly.RAST.CDS.1127 and bin51.fa_assembly.RAST.CDS.1127_mRNA. KEGG R00926; MetaNetX MNXR138680.
- NADH + H+ + Propanal ⇌ NAD + Optal in the cytosol. Propane-1,3-diol:NAD+ 1-oxidoreductase (EC 1.1.1.1, 1.1.1.202), encoded by bin51.fa_assembly.RAST.CDS.993 and bin51.fa_assembly.RAST.CDS.993_mRNA. Rhea 50707; KEGG R02377; MetaNetX MNXR95727.
- Acetate + Acetoacetyl-CoA → Acetyl-CoA + Acetoacetate in the cytosol. Acetoacetyl-CoA:acetate CoA-transferase (EC 2.8.3.8, 2.8.3.-), encoded by bin51.fa_assembly.RAST.CDS.963_mRNA and bin51.fa_assembly.RAST.CDS.963. Rhea 27809; KEGG R01359; MetaNetX MNXR95193.
- CoA + 2-Oxobutyrate + 2 Oxidizedferredoxin → CO2 + H+ + Propionyl-CoA + 2 Reducedferredoxin in the cytosol. 2-oxobutanoate:ferredoxin 2-oxidoreductase (CoA-propanoylating) (EC 1.2.7.1, 1.2.7.2), encoded by bin51.fa_assembly.RAST.CDS.1071 and bin51.fa_assembly.RAST.CDS.1071_mRNA. KEGG R01199; MetaNetX MNXR106860.
- NH3 + 2-Oxobutyrate → 1-Aminocyclopropane-1-carboxylate + H2O in the cytosol. 1-aminocyclopropane-1-carboxylate aminohydrolase (isomerizing) (EC 4.1.99.4, 3.5.99.7), no gene assigned. Rhea 16936, 16934; KEGG R00997; MetaNetX MNXR95217.

Genes: bin51.fa_assembly.RAST.CDS.1201, bin51.fa_assembly.RAST.CDS.1201_mRNA, bin51.fa_assembly.RAST.CDS.652, bin51.fa_assembly.RAST.CDS.652_mRNA, bin51.fa_assembly.RAST.CDS.1897_mRNA, bin51.fa_assembly.RAST.CDS.1897, bin51.fa_assembly.RAST.CDS.1127, bin51.fa_assembly.RAST.CDS.1127_mRNA, bin51.fa_assembly.RAST.CDS.993, bin51.fa_assembly.RAST.CDS.993_mRNA, bin51.fa_assembly.RAST.CDS.963_mRNA, bin51.fa_assembly.RAST.CDS.963, bin51.fa_assembly.RAST.CDS.1071, bin51.fa_assembly.RAST.CDS.1071_mRNA